Carbon fixation pathways in prokaryotes in Gardnerella vaginalis (strain ATCC 14019 / 317)
Subsystem of Path2Models BMID000000141481, a genome-scale metabolic model of Gardnerella vaginalis (strain ATCC 14019 / 317). It holds 15 reactions and 21 genes.
The model assigns no subsystems; reactions are grouped by the KEGG pathway of their KEGG reaction, so a group may be only a fragment of its pathway. Arrows are two-way because the pipeline did not curate directions.

- CoA + acetoacetyl-CoA(4-) <=> 2 acetyl-CoA(4-) in the intracellular. Acetyl-CoA:acetyl-CoA C-acetyltransferase (EC 2.3.1.16, 2.3.1.9), encoded by HMPREF0421_21107.
- CoA + acetyl phosphate(2-) <=> acetyl-CoA(4-) + phosphate in the intracellular. acetyl-CoA:phosphate acetyltransferase (EC 2.3.1.8), encoded by HMPREF0421_20575 or MetaCyc_GI3V_599_MONOMER.
- H(+) + malonyl-CoA(5-) + ADP + phosphate <=> acetyl-CoA(4-) + ATP + bicarbonate in the intracellular. Acetyl-CoA:carbon-dioxide ligase (ADP-forming) (EC 6.4.1.2), encoded by HMPREF0421_21230.
- H(+) + CO(2) + reduced ferredoxin + acetyl-CoA(4-) <=> CoA + oxidized ferredoxin + pyruvate in the intracellular. pyruvate:ferredoxin 2-oxidoreductase (CoA-acetylating) (EC 1.2.7.-, 1.2.7.1), encoded by HMPREF0421_20633.
- H2O + pyruvate + ATP <=> 2 H(+) + AMP + phosphoenolpyruvate + phosphate in the intracellular. ATP:pyruvate,water phosphotransferase (EC 2.7.9.2), encoded by HMPREF0421_20976.
- H(+) + oxaloacetate + phosphate <=> CO(2) + H2O + phosphoenolpyruvate in the intracellular. phosphate:oxaloacetate carboxy-lyase (adding phosphate;phosphoenolpyruvate-forming) (EC 4.1.1.31), encoded by HMPREF0421_20155.
- acetyl phosphate(2-) + ADP <=> acetate + ATP in the intracellular. ATP:acetate phosphotransferase (EC 2.7.2.1, 2.7.2.15), encoded by HMPREF0421_20574 or MetaCyc_GI3V_598_MONOMER.
- H(+) + succinate(2-) + FAD <=> H(+) + FADH2 + fumarate(2-) in the intracellular. Succinate:(acceptor) oxidoreductase (EC 1.3.5.1, 1.3.99.1), encoded by HMPREF0421_20564 or HMPREF0421_20964.
- H2O + fumarate(2-) <=> (S)-malate in the intracellular. (S)-malate hydro-lyase (fumarate-forming) (EC 4.2.1.2), no gene assigned.
- H(+) + NADH(2-) + oxaloacetate <=> NAD(+) + (S)-malate in the intracellular. (S)-malate:NAD+ oxidoreductase (EC 1.1.1.299, 1.1.1.37, 1.1.1.38), encoded by MetaCyc_GI3V_547_MONOMER.
- H(+) + NADH(2-) + (6R)-5,10-methylenetetrahydrofolate <=> 5-methyltetrahydrofolate(2-) + NAD(+) in the intracellular. 5-methyltetrahydrofolate:NAD+ oxidoreductase (EC 1.5.1.20), encoded by HMPREF0421_20745 or MetaCyc_GI3V_778_MONOMER or MetaCyc_GI3V_779_MONOMER.
- (6R)-5,10-methylenetetrahydrofolate + NADP(+) <=> (6R)-5,10-methenyltetrahydrofolate + NADPH in the intracellular. 5,10-methylenetetrahydrofolate:NADP+ oxidoreductase (EC 1.5.1.5), encoded by HMPREF0421_20985 or MetaCyc_GI3V_1024_MONOMER.
- H2O + (6R)-5,10-methenyltetrahydrofolate <=> H(+) + 10-formyltetrahydrofolate(2-) in the intracellular. 5,10-Methenyltetrahydrofolate 5-hydrolase (decyclizing) (EC 3.5.4.9, 6.3.4.3), encoded by HMPREF0421_20985 or MetaCyc_GI3V_1024_MONOMER.
- ATP + formate + (6S)-5,6,7,8-tetrahydrofolate <=> 10-formyltetrahydrofolate(2-) + ADP + phosphate in the intracellular. Formate:tetrahydrofolate ligase (ADP-forming) (EC 3.5.4.9, 6.3.4.3), encoded by HMPREF0421_20275 or HMPREF0421_20852 or HMPREF0421_20872 or MetaCyc_GI3V_285_MONOMER.
- H2O + cis-aconitate(3-) <=> citrate in the intracellular. citrate hydro-lyase (cis-aconitate-forming) (EC 4.2.1.3, 4.2.1.4), no gene assigned.